m-thermo (biosustain/CO2_fixation_models): Fatty Acid Metabolism
Organism: an organism or community that the file does not name
50 reactions and 11 genes.

1. (3R)-3-Hydroxybutanoyl-[acyl-carrier-protein] hydro-lyase, EC 2.3.1.85
   (3R)-3-Hydroxydecanoyl-[acyl-carrier-protein] <-> H2O + trans-Dec-2-enoyl-[acp]  (cytoplasm)
   Genes: Moth_0217

2. (3R)-3-Hydroxybutanoyl-[acyl-carrier-protein] hydro-lyase, EC 2.3.1.85
   (R)-3-Hydroxydodecanoyl-[acp] <-> H2O + trans-Dodec-2-enoyl-[acp]  (cytoplasm)
   Genes: Moth_0217

3. (3R)-3-Hydroxypalmitoyl-[acyl-carrier-protein] hydro-lyase, EC 2.3.1.85
   (3R)-3-Hydroxytetradecanoyl-[acyl-carrier-protein] <-> H2O + trans-Tetradec-2-enoyl-[acp]  (cytoplasm)
   Genes: Moth_0217

4. (3R)-3-Hydroxypalmitoyl-[acyl-carrier-protein] hydro-lyase, EC 2.3.1.85
   (3R)-3-Hydroxypalmitoyl-[acyl-carrier-protein] <-> H2O + trans-Hexadec-2-enoyl-[acp]  (cytoplasm)
   Genes: Moth_0217

5. (3R)-3-Hydroxybutanoyl-[acyl-carrier-protein] hydro-lyase, EC 2.3.1.85
   (R)-3-Hydroxyhexanoyl-[acp] <-> H2O + trans-Hex-2-enoyl-[acp]  (cytoplasm)
   Genes: Moth_0217

6. (3R)-3-Hydroxybutanoyl-[acyl-carrier-protein] hydro-lyase, EC 2.3.1.85
   (3R)-3-Hydroxyoctanoyl-[acyl-carrier-protein] <-> H2O + trans-Oct-2-enoyl-[acp]  (cytoplasm)
   Genes: Moth_0217

7. Octanoyl-[acyl-carrier protein]:malonyl-[acyl-carrier-protein], EC 2.3.1.41
   H+ + Octanoyl-[acp] + Malonyl-[acyl-carrier-protein] -> Carbon-dioxide + Acyl-carrier-protein + 3-Oxodecanoyl-[acp]  (cytoplasm)
   Genes: Moth_0945 and Moth_0950

8. (3R)-3-Hydroxydecanoyl-[acyl-carrier-protein]:NADP+ oxidoreductase, EC 1.1.1.100
   Nicotinamideadeninedinucleotidephosphate + (3R)-3-Hydroxydecanoyl-[acyl-carrier-protein] <-> Nicotinamideadeninedinucleotidephosphate-reduced + H+ + 3-Oxodecanoyl-[acp]  (cytoplasm)
   Genes: Moth_1258 or Moth_0948

9. (3R)-3-Hydroxydodecanoyl-[acyl-carrier-protein]:NADP+ oxidoreductase, EC 1.1.1.100
   Nicotinamideadeninedinucleotidephosphate + (R)-3-Hydroxydodecanoyl-[acp] <-> Nicotinamideadeninedinucleotidephosphate-reduced + H+ + 3-Oxododecanoyl-[acp]  (cytoplasm)
   Genes: Moth_1258 or Moth_0948

10. (3R)-3-Hydroxytetradecanoyl-[acyl-carrier-protein]:NADP+, EC 1.1.1.100
   Nicotinamideadeninedinucleotidephosphate + (3R)-3-Hydroxytetradecanoyl-[acyl-carrier-protein] <-> Nicotinamideadeninedinucleotidephosphate-reduced + H+ + 3-Oxotetradecanoyl-[acp]  (cytoplasm)
   Genes: Moth_1258 or Moth_0948

11. (3R)-3-Hydroxypalmitoyl-[acyl-carrier-protein]:NADP+ oxidoreductase, EC 1.1.1.100
   Nicotinamideadeninedinucleotidephosphate + (3R)-3-Hydroxypalmitoyl-[acyl-carrier-protein] <-> Nicotinamideadeninedinucleotidephosphate-reduced + H+ + 3-Oxohexadecanoyl-[acp]  (cytoplasm)
   Genes: Moth_1258 or Moth_0948

12. (3R)-3-Hydroxyhexanoyl-[acyl-carrier-protein]:NADP+ oxidoreductase, EC 1.1.1.100
   Nicotinamideadeninedinucleotidephosphate + (R)-3-Hydroxyhexanoyl-[acp] <-> Nicotinamideadeninedinucleotidephosphate-reduced + H+ + 3-Oxohexanoyl-[acp]  (cytoplasm)
   Genes: Moth_1258 or Moth_0948

13. (3R)-3-Hydroxyoctanoyl-[acyl-carrier-protein]:NADP+ oxidoreductase, EC 1.1.1.100
   Nicotinamideadeninedinucleotidephosphate + (3R)-3-Hydroxyoctanoyl-[acyl-carrier-protein] <-> Nicotinamideadeninedinucleotidephosphate-reduced + H+ + 3-Oxooctanoyl-[acp]  (cytoplasm)
   Genes: Moth_1258 or Moth_0948

14. 3-Hydroxyoctodecanoyl-ACP:NADP+ oxidoreductase, EC 1.1.1.0
   Nicotinamideadeninedinucleotidephosphate-reduced + H+ + 3-Oxooctodecanoyl-ACP <-> Nicotinamideadeninedinucleotidephosphate + 3-Hydroxyoctodecanoyl-ACP  (cytoplasm)
   Genes: Moth_1258 or Moth_0948

15. b-ketoacyl synthetase (Anteiso-C17:0), EC 2.3.1.41
   12 Nicotinamideadeninedinucleotidephosphate-reduced + 17 H+ + 2-Methyl-butyryl-CoA + 6 Malonyl-coenzyme A -> 5 H2O + 7 CoenzymeA + 12 Nicotinamideadeninedinucleotidephosphate + 6 Carbon-dioxide + Fatty acid (Anteiso-C17:0)  (cytoplasm)
   Genes: Moth_0945 and Moth_0950

16. 2-oxoisovalerate dehydrogenase (acylating; 4-methyl-2-oxopentaoate), EC 1.2.1.25
   CoenzymeA + Nicotinamideadeninedinucleotide + 2-ketoisocaproate <-> Nicotinamideadeninedinucleotide-reduced + Carbon-dioxide + Isovaleryl-CoA  (cytoplasm)

17. b-ketoacyl synthetase (Iso-C15:0), EC 2.3.1.41
   10 Nicotinamideadeninedinucleotidephosphate-reduced + 14 H+ + 5 Malonyl-coenzyme A + Isovaleryl-CoA -> 4 H2O + 6 CoenzymeA + 10 Nicotinamideadeninedinucleotidephosphate + 5 Carbon-dioxide + Fatty acid (Iso-C15:0)  (cytoplasm)
   Genes: Moth_0945 and Moth_0950

18. Hexanoyl-CoA:acetyl-CoA C-acyltransferase, EC 2.3.1.16
   Acetyl-coenzyme A + Hexanoyl-CoA <-> CoenzymeA + 3-Oxooctanoyl-CoA  (cytoplasm)
   Genes: Moth_1260

19. Octanoyl-CoA:acetyl-CoA C-acyltransferase, EC 2.3.1.16
   Acetyl-coenzyme A + Octanoyl-CoA-(n-C8:0CoA) <-> CoenzymeA + 3-Oxodecanoyl-CoA  (cytoplasm)
   Genes: Moth_1260

20. Decanoyl-CoA:acetyl-CoA C-acyltransferase, EC 2.3.1.16
   Acetyl-coenzyme A + Decanoyl-CoA-(n-C10:0CoA) <-> CoenzymeA + 3-Oxododecanoyl-CoA  (cytoplasm)
   Genes: Moth_1260

21. Lauroyl-CoA:acetyl-CoA C-acyltransferase, EC 2.3.1.16
   Acetyl-coenzyme A + Dodecanoyl-CoA-(n-C12:0CoA) <-> CoenzymeA + 3-Oxotetradecanoyl-CoA  (cytoplasm)
   Genes: Moth_1260

22. myristoyl-CoA:acetylCoA C-myristoyltransferase, EC 2.3.1.16
   Acetyl-coenzyme A + Tetradecanoyl-CoA-(n-C14:0CoA) <-> CoenzymeA + 3-Oxohexadecanoyl-CoA  (cytoplasm)
   Genes: Moth_1260

23. fatty-acid--CoA ligase (tetradecanoate), EC 6.2.1.3
   Adenosine-5'-triphosphate + CoenzymeA + H+ + tetradecanoate-(n-C14:0) <-> Adenosine-5'-phosphate + Pyrophosphate + Tetradecanoyl-CoA-(n-C14:0CoA)  (cytoplasm)
   Genes: Moth_1261 or Moth_1980 or Moth_0503

24. fatty-acid--CoA ligase (hexadecenoate), EC 6.2.1.3
   Adenosine-5'-triphosphate + CoenzymeA + H+ + hexadecenoate <-> Adenosine-5'-phosphate + Pyrophosphate + Hexadecenoyl-CoA  (cytoplasm)
   Genes: Moth_1261 or Moth_1980 or Moth_0503

25. fatty-acid--CoA ligase (octadecanoate), EC 6.2.1.3
   Adenosine-5'-triphosphate + CoenzymeA + H+ + octadecanoate <-> Adenosine-5'-phosphate + Pyrophosphate + Stearoyl-CoA-(n-C18:0CoA)  (cytoplasm)
   Genes: Moth_1261 or Moth_1980 or Moth_0503

26. fatty-acid--CoA ligase (octadecenoate), EC 6.2.1.3
   Adenosine-5'-triphosphate + CoenzymeA + H+ + octadecenoate <-> Adenosine-5'-phosphate + Pyrophosphate + Octadecenoyl-CoA  (cytoplasm)
   Genes: Moth_1261 or Moth_1980 or Moth_0503

27. fatty-acid--CoA ligase (Iso-C14:0), EC 6.2.1.3
   Adenosine-5'-triphosphate + CoenzymeA + H+ + Fatty acid (Iso-C14:0) -> Adenosine-5'-phosphate + Pyrophosphate + Iso-C14:0 CoA Isotetradecanoyl-CoA  (cytoplasm)
   Genes: Moth_1261 or Moth_1980 or Moth_0503

28. fatty-acid--CoA ligase (anteiso-C15:0), EC 6.2.1.3
   Adenosine-5'-triphosphate + CoenzymeA + H+ + Fatty acid (Anteiso-C15:0) -> Adenosine-5'-phosphate + Pyrophosphate + Anteiso-C15:0 CoA Anteisopentadecanoyl-CoA  (cytoplasm)
   Genes: Moth_1261 or Moth_1980 or Moth_0503

29. fatty-acid--CoA ligase (Iso-C15:0), EC 6.2.1.3
   Adenosine-5'-triphosphate + CoenzymeA + H+ + Fatty acid (Iso-C15:0) -> Adenosine-5'-phosphate + Pyrophosphate + Iso-C15:0 CoA Isopentadecanoyl-CoA  (cytoplasm)
   Genes: Moth_1261 or Moth_1980 or Moth_0503

30. fatty-acid--CoA ligase (hexadecanoate), EC 6.2.1.3
   Adenosine-5'-triphosphate + CoenzymeA + H+ + Hexadecanoate-(n-C16:0) -> Adenosine-5'-phosphate + Pyrophosphate + Palmitoyl-CoA-(n-C16:0CoA)  (cytoplasm)
   Genes: Moth_1261 or Moth_1980 or Moth_0503

31. fatty-acid--CoA ligase (Iso-C16:0), EC 6.2.1.3
   Adenosine-5'-triphosphate + CoenzymeA + H+ + Fatty acid (iso-C16:0) -> Adenosine-5'-phosphate + Pyrophosphate + Iso-C16:0 CoA Isohexadecanoyl-CoA  (cytoplasm)
   Genes: Moth_1261 or Moth_1980 or Moth_0503

32. fatty-acid--CoA ligase (Iso-C17:0), EC 6.2.1.3
   Adenosine-5'-triphosphate + CoenzymeA + H+ + Fatty acid (Iso-C17:0) -> Adenosine-5'-phosphate + Pyrophosphate + Iso-C17:0 CoA Isoheptadecanoyl-CoA  (cytoplasm)
   Genes: Moth_1261 or Moth_1980 or Moth_0503

33. fatty-acid--CoA ligase (anteiso-C17:0), EC 6.2.1.3
   Adenosine-5'-triphosphate + CoenzymeA + H+ + Fatty acid (Anteiso-C17:0) -> Adenosine-5'-phosphate + Pyrophosphate + Anteiso-C17:0 CoA Anteisoheptadecanoyl-CoA  (cytoplasm)
   Genes: Moth_1261 or Moth_1980 or Moth_0503

34. Propanoyl-CoA:acetyl-CoA C-acyltransferase, EC 2.3.1.16
   Acetyl-coenzyme A + Propionyl-coenzyme A <-> CoenzymeA + 2-Methyl-3-acetoacetyl-CoA  (cytoplasm)
   Genes: Moth_1260

35. 2-oxoisovalerate dehydrogenase (acylating; 3-methyl-2-oxobutanoate), EC 1.2.1.25
   CoenzymeA + Nicotinamideadeninedinucleotide + 2-keto-isovalerate -> Nicotinamideadeninedinucleotide-reduced + Carbon-dioxide + Isobutyryl-CoA  (cytoplasm)

36. 2-oxoisovalerate dehydrogenase (acylating; 3-methyl-2-oxopentanoate), EC 1.2.1.25
   CoenzymeA + Nicotinamideadeninedinucleotide + 2-keto-3-methyl-valerate -> Nicotinamideadeninedinucleotide-reduced + Carbon-dioxide + 2-Methyl-butyryl-CoA  (cytoplasm)

37. b-ketoacyl synthetase (Anteiso-C15:0), EC 2.3.1.41
   10 Nicotinamideadeninedinucleotidephosphate-reduced + 14 H+ + 2-Methyl-butyryl-CoA + 5 Malonyl-coenzyme A -> 4 H2O + 6 CoenzymeA + 10 Nicotinamideadeninedinucleotidephosphate + 5 Carbon-dioxide + Fatty acid (Anteiso-C15:0)  (cytoplasm)
   Genes: Moth_0945 and Moth_0950

38. b-ketoacyl synthetase (n-C18:0), EC 2.3.1.41
   16 Nicotinamideadeninedinucleotidephosphate-reduced + Acetyl-coenzyme A + 23 H+ + 8 Malonyl-coenzyme A -> 7 H2O + 9 CoenzymeA + 16 Nicotinamideadeninedinucleotidephosphate + 8 Carbon-dioxide + octadecanoate  (cytoplasm)
   Genes: Moth_0945 and Moth_0950

39. b-ketoacyl synthetase (n-C18:1), EC 2.3.1.41
   15 Nicotinamideadeninedinucleotidephosphate-reduced + Acetyl-coenzyme A + 22 H+ + 8 Malonyl-coenzyme A -> 7 H2O + 9 CoenzymeA + 15 Nicotinamideadeninedinucleotidephosphate + 8 Carbon-dioxide + octadecenoate  (cytoplasm)
   Genes: Moth_0945 and Moth_0950

40. b-ketoacyl synthetase (n-C14:0), EC 2.3.1.41
   12 Nicotinamideadeninedinucleotidephosphate-reduced + Acetyl-coenzyme A + 17 H+ + 6 Malonyl-coenzyme A -> 5 H2O + 7 CoenzymeA + 12 Nicotinamideadeninedinucleotidephosphate + 6 Carbon-dioxide + tetradecanoate-(n-C14:0)  (cytoplasm)
   Genes: Moth_0945 and Moth_0950

41. b-ketoacyl synthetase (n-C16:1), EC 2.3.1.41
   13 Nicotinamideadeninedinucleotidephosphate-reduced + Acetyl-coenzyme A + 19 H+ + 7 Malonyl-coenzyme A -> 6 H2O + 8 CoenzymeA + 13 Nicotinamideadeninedinucleotidephosphate + 7 Carbon-dioxide + hexadecenoate  (cytoplasm)
   Genes: Moth_0945 and Moth_0950

42. b-ketoacyl synthetase (palmitate, n-C16:0), EC 2.3.1.41
   14 Nicotinamideadeninedinucleotidephosphate-reduced + Acetyl-coenzyme A + 20 H+ + 7 Malonyl-coenzyme A -> 6 H2O + 8 CoenzymeA + 14 Nicotinamideadeninedinucleotidephosphate + 7 Carbon-dioxide + Hexadecanoate-(n-C16:0)  (cytoplasm)
   Genes: Moth_0945 and Moth_0950

43. Decanoyl-[acyl-carrier protein]:malonyl-[acyl-carrier-protein], EC 2.3.1.41
   H+ + Malonyl-[acyl-carrier-protein] + Decanoyl-[acp] -> Carbon-dioxide + Acyl-carrier-protein + 3-Oxododecanoyl-[acp]  (cytoplasm)
   Genes: Moth_0945 and Moth_0950

44. dodecanoyl-[acyl-carrier-protein]:malonyl-[acyl-carrier-protein], EC 2.3.1.41
   H+ + Dodecanoyl-[acyl-carrier-protein] + Malonyl-[acyl-carrier-protein] -> Carbon-dioxide + Acyl-carrier-protein + 3-Oxotetradecanoyl-[acp]  (cytoplasm)
   Genes: Moth_0945 and Moth_0950

45. Tetradecanoyl-[acyl-carrier protein]:malonyl-[acyl-carrier-protein], EC 2.3.1.41
   H+ + Tetradecanoyl-[acp] + Malonyl-[acyl-carrier-protein] -> Carbon-dioxide + Acyl-carrier-protein + 3-Oxohexadecanoyl-[acp]  (cytoplasm)
   Genes: Moth_0945 and Moth_0950

46. butyryl-[acyl-carrier protein]:malonyl-[acyl-carrier-protein], EC 2.3.1.41
   H+ + Malonyl-[acyl-carrier-protein] + Butyryl-[acp] -> Carbon-dioxide + Acyl-carrier-protein + 3-Oxohexanoyl-[acp]  (cytoplasm)
   Genes: Moth_0945 and Moth_0950

47. hexanoyl-[acyl-carrier protein]:malonyl-[acyl-carrier-protein], EC 2.3.1.41
   H+ + Malonyl-[acyl-carrier-protein] + Hexanoyl-[acp] -> Carbon-dioxide + Acyl-carrier-protein + 3-Oxooctanoyl-[acp]  (cytoplasm)
   Genes: Moth_0945 and Moth_0950

48. glycerol-3-phosphate acyltransferase (C18:0), EC 2.3.1.15
   Octadecanoyl-ACP + L-Glycerol-1-phosphate -> Acyl-carrier-protein + 1-octadecanoyl-sn-glycerol-3-phosphate  (cytoplasm)
   Genes: Moth_1321 and Moth_0944

49. (3R)-3-Hydroxybutanoyl-[acyl-carrier-protein] hydro-lyase, EC 4.2.1.58
   (3R)-3-Hydroxybutanoyl-[acyl-carrier-protein] <-> H2O + But-2-enoyl-[acyl-carrier-protein]  (cytoplasm)
   Genes: Moth_0217

50. beta-ketoacyl-ACP synthase (2), EC 2.3.1.41
   H+ + Malonyl-[acyl-carrier-protein] + Acetyl-[acyl-carrier-protein] -> Carbon-dioxide + Acyl-carrier-protein + Acetoacetyl-[acp]  (cytoplasm)
   Genes: Moth_0945 and Moth_0950